Path2Models BMID000000142211: genome-scale metabolic model of Synechocystis sp. PCC 6803
Generated automatically from KEGG and MetaCyc with the SuBliMinaL Toolbox for the Path2Models project (PMID 24180668). The file also holds 1736 placeholder transport steps without genes, one for each metabolite, which are not listed.

The model has 1725 reactions, 3409 metabolites and 1342 genes. Metabolites by compartment: intracellular 1688, extracellular 1688, biomass 33.
The model assigns no subsystems; reactions are grouped by the KEGG pathway of their KEGG reaction, so a group may be only a fragment of its pathway. Arrows are two-way because the pipeline did not curate directions.

Subsystems (reactions, genes):
- Reactions with no subsystem: 680, 487
- Purine metabolism: 77, 100
- Porphyrin and chlorophyll metabolism: 69, 84
- Pyrimidine metabolism: 56, 64
- Arginine and proline metabolism: 47, 66
- Fatty acid biosynthesis: 45, 15
- Glycolysis / Gluconeogenesis: 40, 58
- Pyruvate metabolism: 36, 51
- Methane metabolism: 34, 59
- Alanine, aspartate and glutamate metabolism: 31, 53
- Amino sugar and nucleotide sugar metabolism: 30, 51
- Phenylalanine, tyrosine and tryptophan biosynthesis: 30, 41
- Glycine, serine and threonine metabolism: 29, 40
- Carotenoid biosynthesis: 29, 16
- Pentose phosphate pathway: 28, 44
- Ubiquinone and other terpenoid-quinone biosynthesis: 28, 25
- Glyoxylate and dicarboxylate metabolism: 27, 46
- Nicotinate and nicotinamide metabolism: 26, 26
- Citrate cycle (TCA cycle): 25, 26
- Nitrogen metabolism: 25, 27
- Aminoacyl-tRNA biosynthesis: 25, 50
- Valine, leucine and isoleucine biosynthesis: 24, 24
- Carbon fixation in photosynthetic organisms: 23, 44
- Starch and sucrose metabolism: 23, 28
- Carbon fixation pathways in prokaryotes: 23, 43
- One carbon pool by folate: 22, 21
- Cysteine and methionine metabolism: 22, 28
- Folate biosynthesis: 21, 19
- Terpenoid backbone biosynthesis: 19, 22
- Pantothenate and CoA biosynthesis: 19, 28
- Glutathione metabolism: 16, 22
- Butanoate metabolism: 16, 24
- Biotin metabolism: 16, 13
- Tyrosine metabolism: 15, 8
- Vitamin B6 metabolism: 15, 11
- Peptidoglycan biosynthesis: 14, 20
- Fructose and mannose metabolism: 13, 29
- Tryptophan metabolism: 13, 8
- Lysine biosynthesis: 13, 20
- Valine, leucine and isoleucine degradation: 12, 8
- Glycerolipid metabolism: 12, 15
- Histidine metabolism: 12, 23
- Propanoate metabolism: 11, 13
- Sulfur metabolism: 11, 15
- Lipopolysaccharide biosynthesis: 11, 10
- Glycerophospholipid metabolism: 11, 15
- Galactose metabolism: 10, 13
- Cyanoamino acid metabolism: 10, 9
- Phenylalanine metabolism: 10, 12
- Riboflavin metabolism: 10, 10
- Steroid degradation: 10, 2
- Biosynthesis of unsaturated fatty acids: 9, 11
- Selenocompound metabolism: 8, 6
- Thiamine metabolism: 8, 10
- Benzoate degradation: 7, 6
- Taurine and hypotaurine metabolism: 7, 12
- D-Glutamine and D-glutamate metabolism: 7, 19
- Streptomycin biosynthesis: 7, 17
- Chlorocyclohexane and chlorobenzene degradation: 6, 2
- Lipoic acid metabolism: 6, 4
- Fatty acid degradation: 5, 7
- C5-Branched dibasic acid metabolism: 5, 11
- Phenylpropanoid biosynthesis: 5, 2
- Inositol phosphate metabolism: 4, 4
- Pentose and glucuronate interconversions: 4, 6
- Polyketide sugar unit biosynthesis: 4, 12
- Sesquiterpenoid and triterpenoid biosynthesis: 4, 3
- Xylene degradation: 4, 2
- Glucosinolate biosynthesis: 3, 2
- Isoquinoline alkaloid biosynthesis: 3, 3
- Tropane, piperidine and pyridine alkaloid biosynthesis: 3, 7
- Styrene degradation: 3, 3
- Arachidonic acid metabolism: 3, 3
- Chloroalkane and chloroalkene degradation: 3, 2
- Retinol metabolism: 3, 2
- Steroid hormone biosynthesis: 3, 2
- Fatty acid elongation: 2, 2
- Lysine degradation: 2, 2
- Aminobenzoate degradation: 2, 2
- Fluorobenzoate degradation: 2, 1
- beta-Alanine metabolism: 2, 5
- D-Alanine metabolism: 2, 4
- Toluene degradation: 2, 1
- Naphthalene degradation: 2, 1
- Steroid biosynthesis: 2, 1
- Primary bile acid biosynthesis: 2, 2
- Sphingolipid metabolism: 2, 1
- Dioxin degradation: 2, 1
- Ascorbate and aldarate metabolism: 1, 2
- Synthesis and degradation of ketone bodies: 1, 1
- Biosynthesis of siderophore group nonribosomal peptides: 1, 2
- Atrazine degradation: 1, 6
- Novobiocin biosynthesis: 1, 2
- Benzoxazinoid biosynthesis: 1, 3
- Butirosin and neomycin biosynthesis: 1, 2
- Biosynthesis of vancomycin group antibiotics: 1, 4
- Tetracycline biosynthesis: 1, 4
- Aflatoxin biosynthesis: 1, 4
- Linoleic acid metabolism: 1, 2
- Zeatin biosynthesis: 1, 1
- N-Glycan biosynthesis: 1, 3
- Phosphonate and phosphinate metabolism: 1, 1
- Biosynthesis of ansamycins: 1, 1
- Penicillin and cephalosporin biosynthesis: 1, 1
- Brassinosteroid biosynthesis: 1, 1
- alpha-Linolenic acid metabolism: 1, 1

Biomass reaction BIOMASS_REACTION: glycine + L-tyrosine zwitterion + L-aspartate(1-) + L-lysinium(1+) + L-threonine zwitterion + L-isoleucine zwitterion + L-leucine zwitterion + L-valine zwitterion + L-argininium(1+) + L-asparagine zwitterion + glutamate(1-) + L-glutamine zwitterion + L-proline + L-histidine zwitterion + L-alanine zwitterion + L-serine + L-cysteine zwitterion + L-methionine zwitterion + L-phenylalanine + L-tryptophan zwitterion + AMP + GMP(3-) + CMP + UMP(2-) + dAMP + dGMP(2-) + dCMP(2-) + dTMP + glycogen + ATP => ADP + phosphate + biomass